One subsystem of Lactobacillus plantarum strain 1 (Tjmoutinho/Lactobacillus), a genome-scale metabolic model of Lactiplantibacillus plantarum: 8 reactions and 13 genes.
The model file names no subsystems; reactions are grouped by the subsystem or pathway that their identifiers have in BiGG, VMH, KEGG or MetaCyc, so a group may be only a fragment of its pathway.

1. (S)-2-Methyl-3-oxopropanoyl-CoA:pyruvate carboxyltransferase, EC 2.1.3.1
   Pyruvate + D-methylmalonyl-CoA <=> Oxaloacetate + Propionyl-CoA  (cytosol)
   Genes: 1590_._240_._peg_._458

2. Malonyl-CoA:pyruvate carboxytransferase, EC 2.1.3.1
   Pyruvate + Malonyl-CoA <=> Acetyl-CoA + Oxaloacetate  (cytosol)
   Genes: 1590_._240_._peg_._458

3. propanoyl-CoA:formate C-propanoyltransferase, EC 2.3.1.-, 2.3.1.54
   CoA + 2-Oxobutyrate <=> Formate + Propionyl-CoA  (cytosol)
   Genes: 1590_._240_._peg_._2298

4. propanoyl-CoA:phosphate propanoyltransferase, EC 2.3.1.-, 2.3.1.222, 2.3.1.8
   Phosphate + Propionyl-CoA <=> CoA + Propionyl phosphate  (cytosol)
   Genes: 1590_._240_._peg_._754

5. ATP:propanoate phosphotransferase, EC 2.7.2.1, 2.7.2.15
   ATP + Propionate <=> ADP + Propionyl phosphate  (cytosol)
   Genes: 1590_._240_._peg_._1450 or 1590_._240_._peg_._185 or 1590_._240_._peg_._279

6. 3-oxopropanoate:NADP+ oxidoreductase (CoA-malonylating), EC 1.2.1.-, 1.2.1.18, 1.2.1.75
   NADP + CoA + 3-Oxopropanoate <=> NADPH + H+ + Malonyl-CoA  (cytosol)
   Genes: 1590_._240_._peg_._551

7. Propane-1,3-diol:NAD+ 1-oxidoreductase, EC 1.1.1.1, 1.1.1.202
   NADH + H+ + Propanal <=> NAD + Optal  (cytosol)
   Genes: 1590_._240_._peg_._1196

8. 2-Hydroxybutyrate:NAD+ oxidoreductase, EC 1.1.1.27
   NAD + 2-Hydroxybutyrate <=> NADH + H+ + 2-Oxobutyrate  (cytosol)
   Genes: 1590_._240_._peg_._1358 or 1590_._240_._peg_._2433 or 1590_._240_._peg_._2835 or 1590_._240_._peg_._3097 or 1590_._240_._peg_._318

Genes: 1590_._240_._peg_._458, 1590_._240_._peg_._2298, 1590_._240_._peg_._551, 1590_._240_._peg_._754, 1590_._240_._peg_._1450, 1590_._240_._peg_._185, 1590_._240_._peg_._279, 1590_._240_._peg_._1196, 1590_._240_._peg_._1358, 1590_._240_._peg_._2433, 1590_._240_._peg_._2835, 1590_._240_._peg_._3097, 1590_._240_._peg_._318

Subsystem: Propanoate metabolism